Pathway: Alanine, aspartate and glutamate metabolism - Streptococcus pneumoniae ATCC 700669 (serotype 23F ST81 lineage)
KEGG pathway sne00250
Organism: Streptococcus pneumoniae ATCC 700669 (serotype 23F ST81 lineage) (Prokaryotes > Bacteria > Bacilli > Streptococcus)
The steps and any description are KEGG's general ones. This genome's genes are matched to them by orthology.
Class: Metabolism > Amino acid metabolism

Reactions
L-Glutamate <=> Ammonia + 2-Oxoglutarate. L-Glutamate + NADP+ + H2O <=> 2-Oxoglutarate + Ammonia + NADPH + H+ (R00248, EC 1.4.1.4). Catalysed by glutamate dehydrogenase (NADP+): gdh (SPN23F11970).
L-Glutamate => L-Glutamine. ATP + L-Glutamate + Ammonia <=> ADP + Orthophosphate + L-Glutamine (R00253, EC 6.3.1.2). Catalysed by glutamine synthetase: glnA (SPN23F04560).
L-Glutamine => Ammonia + L-Glutamate. L-Glutamine + H2O <=> L-Glutamate + Ammonia (R00256, EC 6.3.5.5). Catalysed by carbamoyl-phosphate synthase large subunit: carB (SPN23F11690); carbamoyl-phosphate synthase small subunit: carA (SPN23F11700).
L-Glutamine => Carbamoyl phosphate. 2 ATP + L-Glutamine + HCO3- + H2O <=> 2 ADP + Orthophosphate + L-Glutamate + Carbamoyl phosphate (R00575, EC 6.3.5.5). Catalysed by carbamoyl-phosphate synthase large subunit: carB; carbamoyl-phosphate synthase small subunit: carA.
L-Glutamine => D-Glucosamine 6-phosphate. L-Glutamine + D-Fructose 6-phosphate <=> L-Glutamate + D-Glucosamine 6-phosphate (R00768, EC 2.6.1.16). Catalysed by glutamine---fructose-6-phosphate transaminase (isomerizing): glmS (SPN23F02540).
L-Glutamine => 5-Phosphoribosylamine. 5-Phosphoribosylamine + Diphosphate + L-Glutamate <=> L-Glutamine + 5-Phospho-alpha-D-ribose 1-diphosphate + H2O (R01072, EC 2.4.2.14). Catalysed by amidophosphoribosyltransferase: purF (SPN23F00630).
L-Alanine <=> Pyruvate. L-Alanine + 2-Oxoglutarate <=> Pyruvate + L-Glutamate (R00258, EC 2.6.1.2). Catalysed by alanine-synthesizing transaminase: SPN23F20150.
L-Aspartate => L-Asparagine. ATP + L-Aspartate + Ammonia <=> AMP + Diphosphate + L-Asparagine (R00483, EC 6.3.1.1). Catalysed by aspartate--ammonia ligase: asnA (SPN23F19910).
L-Asparagine => L-Aspartate. L-Asparagine + H2O <=> L-Aspartate + Ammonia (R00485, EC 3.5.1.1). Catalysed by L-asparaginase: asnB (SPN23F20190).
L-Asparagine => 2-Oxosuccinamate. L-Asparagine + 2-Oxo acid <=> 2-Oxosuccinamate + L-Amino acid (R01346, EC 2.6.1.14). Catalysed by asparagine---oxo-acid transaminase: aspC (SPN23F15070).
L-Aspartate => N6-(1,2-Dicarboxyethyl)-AMP. GTP + IMP + L-Aspartate <=> GDP + Orthophosphate + N6-(1,2-Dicarboxyethyl)-AMP (R01135, EC 6.3.4.4). Catalysed by adenylosuccinate synthase: purA (SPN23F00230).
N6-(1,2-Dicarboxyethyl)-AMP => Fumarate. N6-(1,2-Dicarboxyethyl)-AMP <=> Fumarate + AMP (R01083, EC 4.3.2.2). Catalysed by adenylosuccinate lyase: purB (SPN23F00720).
L-Aspartate => N-Carbamoyl-L-aspartate. Carbamoyl phosphate + L-Aspartate <=> Orthophosphate + N-Carbamoyl-L-aspartate (R01397, EC 2.1.3.2). Catalysed by aspartate carbamoyltransferase catalytic subunit: pyrB (SPN23F11710).

Compounds on the reference map, across all species
Ammonia; Pyruvate; L-Glutamate; 2-Oxoglutarate; Oxaloacetate; L-Alanine; Succinate; L-Aspartate; L-Glutamine; Fumarate; L-Asparagine; Citrate; Carbamoyl phosphate; Succinate semialdehyde; 4-Aminobutanoate; D-Glucosamine 6-phosphate; D-Aspartate; N-Carbamoyl-L-aspartate; 2-Oxoglutaramate; N-Acetyl-L-aspartate; 2-Oxosuccinamate; 5-Phosphoribosylamine; N-(L-Arginino)succinate; N6-(1,2-Dicarboxyethyl)-AMP; (S)-1-Pyrroline-5-carboxylate; N-Acetylaspartylglutamate; beta-Citryl-L-glutamate; N-Acetylaspartylglutamylglutamate

Related pathways
Glycolysis / Gluconeogenesis; Citrate cycle (TCA cycle); Arginine biosynthesis; Purine metabolism; Pyrimidine metabolism; Glycine, serine and threonine metabolism; Monobactam biosynthesis; Lysine biosynthesis; Arginine and proline metabolism; Cyanoamino acid metabolism; D-Amino acid metabolism; Glutathione metabolism; Amino sugar and nucleotide sugar metabolism; Pyruvate metabolism; Glyoxylate and dicarboxylate metabolism; Butanoate metabolism; C5-Branched dibasic acid metabolism; Nicotinate and nicotinamide metabolism; Pantothenate and CoA biosynthesis; Porphyrin metabolism; Nitrogen metabolism
